1496.2544.PATRIC.KEGGprot.bhi (csbl/cdifficile_diet_interactions): Folate biosynthesis
Organism: an organism or community that the file does not name
12 reactions and 16 genes.
The model file names no subsystems; reactions are grouped by the subsystem or pathway that their identifiers have in BiGG, VMH, KEGG or MetaCyc, so a group may be only a fragment of its pathway.
Gene identifiers with a prefix, such as cdc:CD196_1317, appear to be sequence matches in KEGG and can belong to other species.

- L-Glutamine + Chorismate ⇌ ADC + L-Glutamate in the cytosol. Aminodeoxychorismate Synthase (EC 2.6.1.85), encoded by cdc:CD196_1317 or cdc:CD196_1318.
- Dihydropteroate + ATP + L-Glutamate → ADP + Phosphate + H+ + Dihydrofolate in the cytosol. 7,8-dihydrofolate synthetase (EC 6.3.2.12, 6.3.2.17), encoded by erm:EYR00_09860 or cdc:CD196_3065.
- ADC → ABEE + Pyruvate + H+ in the cytosol. Aminodeoxychorismate Lyase (EC 4.1.3.38), encoded by cdf:CD630_14470 or cst:CLOST_1762.
- ABEE + 2-Amino-4-hydroxy-6-hydroxymethyl-7-8-dihydropteridinediphosphate → PPi + Dihydropteroate in the cytosol. (2-amino-4-hydroxy-7,8-dihydropteridin-6-yl)methyl-diphosphate:4-aminobenzoate 2-amino-4-hydroxydihydropteridine-6-methenyltransferase (EC 2.5.1.15), encoded by pdc:CDIF630_01614.
- H2O + GTP → 8-amino-2,12,12-trihydroxy-4,4a,5a,6,9,10,11,11a,12,12a-decahydro-[1,3,2]dioxaphosphinino[4',5':5,6]pyrano[3,2-g]pteridine 2-oxide + PPi + H+ in the cytosol. Molybdenum Cofactor Biosynthesis Protein 1 (EC 4.1.99.18), encoded by mbu:Mbur_0301 or csep:CP523_15675 or cdf:CD630_17130.
- H2O + GTP → Formamidopyrimidine nucleoside triphosphate + H+ in the cytosol. Gtp 8,9-Hydrolase (EC 3.5.4.16), encoded by cdf:CD630_14490 or fva:FV113G1_34140.
- H2O + Formamidopyrimidine nucleoside triphosphate ⇌ 2,5-Diaminopyrimidine nucleoside triphosphate + Formate + H+ in the cytosol. Formamidopyrimidine Nucleoside Triphosphate Amidohydrolase (EC 3.5.4.16), encoded by cdf:CD630_14490 or fva:FV113G1_34140.
- 2,5-Diaminopyrimidine nucleoside triphosphate ⇌ 2,5-Diamino-6-(5'-triphosphoryl-3',4'-trihydroxy-2'-oxopentyl)- amino-4-oxopyrimidine in the cytosol. 2,5-Diaminopyrimidine Nucleoside Triphosphate Mutase (EC 3.5.4.16), encoded by cdf:CD630_14490 or fva:FV113G1_34140.
- 2,5-Diamino-6-(5'-triphosphoryl-3',4'-trihydroxy-2'-oxopentyl)- amino-4-oxopyrimidine → 7,8-Dihydroneopterin 3'-triphosphate + H2O in the cytosol. 2-Amino-4-Hydroxy-6-(Erythro-1,2,3-Trihydroxypropyl) Dihydropteridine Triphosphate Hydrolase (EC 3.5.4.16), encoded by cdf:CD630_14490 or fva:FV113G1_34140.
- 3 H2O + 7,8-Dihydroneopterin 3'-triphosphate → Dihydroneopterin + 3 Phosphate + 2 H+ in the cytosol. 2-Amino-4-Hydroxy-6-(Erythro-1,2,3-Trihydroxypropyl) Dihydropteridine Triphosphate Phosphohydrolase (Alkaline Optimum) (EC 3.1.3.1), encoded by llm:llmg_1854 or pmo:Pmob_1448.
- Dihydroneopterin ⇌ Glycolaldehyde + 6-hydroxymethyl dihydropterin in the cytosol. Dihydroneopterin Aldolase (EC 4.1.2.25), encoded by cdc:CD196_1323.
- 6-hydroxymethyl dihydropterin + ATP ⇌ 2-Amino-4-hydroxy-6-hydroxymethyl-7-8-dihydropteridinediphosphate + AMP + 2 H+ in the cytosol. 2-amino-4-hydroxy-6-hydroxymethyldihydropteridine diphosphokinase (EC 2.7.6.3), encoded by cdc:CD196_1324.

Genes: cdc:CD196_1317, cdc:CD196_1318, mbu:Mbur_0301, csep:CP523_15675, cdf:CD630_17130, erm:EYR00_09860, cdc:CD196_3065, cdf:CD630_14490, fva:FV113G1_34140, cdc:CD196_1324, cdf:CD630_14470, cst:CLOST_1762, llm:llmg_1854, pmo:Pmob_1448, cdc:CD196_1323, pdc:CDIF630_01614